De Novo Triacylglycerol Biosynthesis TG(18:1(9Z)/22:4(7Z,10Z,13Z,16Z)/20:5(5Z,8Z,11Z,14Z,17Z)) (SMP0155187)

Organism: Bos taurus
Category: Metabolite Pathway / Metabolic
Propagated by homology from SMP0022444

Description
A triglyceride (TG, triacylglycerol, TAG, or triacylglyceride) is an ester derived from glycerol and three fatty acids. Triglycerides are the main constituents of body fat in humans and other animals, as well as vegetable fat. They are also present in the blood to enable the bidirectional transference of adipose fat and blood glucose from the liver, and are a major component of human skin oils. (Wikipedia) De novo biosynthesis of triglycerides is also known as the phosphatidic acid pathway, and it is mainly associated with the liver and adipose tissue. All membrane-localized enzymes are coloured dark green in the image. First, dihydroxyacetone phosphate (or glycerone phosphate) from glycolysis is used by the cytosolic enzyme glycerol-3-phosphate dehydrogenase [NAD(+)] to synthesize sn-glycerol 3-phosphate. Second, the mitochondrial outer membrane enzyme glycerol-3-phosphate acyltransferase esterifies an acyl-group to the sn-1 position of sn-glycerol 3-phosphate to form 1-acyl-sn-glycerol 3-phosphate (lysophosphatidic acid or LPA). The next three steps are localized to the endoplasmic reticulum membrane. The enzyme 1-acyl-sn-glycerol-3-phosphate acyltransferase converts LPA into phosphatidic acid (1,2-diacyl-sn-glycerol 3-phosphate) by esterifying an acyl-group to the sn-2 position of the glycerol backbone. Next, magnesium-dependent phosphatidate phosphatase catalyzes the conversion of phosphatidic acid into diacylglycerol. Last, the enzyme diacylglycerol O-acyltransferase synthesizes triacylglycerol from diacylglycerol and a fatty acyl-CoA.

Reactions among these elements
1. Dihydroxyacetone phosphate + NADH => Glycerol 3-phosphate + NAD; catalysed by Glycerol-3-phosphate dehydrogenase [NAD(+)], cytoplasmic (GPD1)
2. Oleoyl-CoA + Glycerol 3-phosphate => Coenzyme A + LysoPA(18:1(9Z)/0:0); catalysed by Glycerol-3-phosphate acyltransferase (GNPAT), glycerol-3-phosphate acyltransferase
3. LysoPA(18:1(9Z)/0:0) + Adrenoyl-CoA => Coenzyme A + PA(18:1(9Z)/22:4(7Z,10Z,13Z,16Z)); catalysed by 1-Acyl-sn-glycerol-3-phosphate acyltransferase (AGPAT1)
4. PA(18:1(9Z)/22:4(7Z,10Z,13Z,16Z)) + Water => DG(18:1(9Z)/22:4(7Z,10Z,13Z,16Z)/0:0) + Phosphate; catalysed by Phosphatidate phosphatase
5. DG(18:1(9Z)/22:4(7Z,10Z,13Z,16Z)/0:0) + Eicosapentaenoyl-CoA => TG(18:1(9Z)/22:4(7Z,10Z,13Z,16Z)/20:5(5Z,8Z,11Z,14Z,17Z)) + Coenzyme A; catalysed by Diacylglycerol O-acyltransferase

Proteins
Glycerol-3-phosphate dehydrogenase [NAD(+)], cytoplasmic (GPD1, Q5EA88)

Metabolites
Adrenoyl-CoA; Coenzyme A; DG(18:1(9Z)/22:4(7Z,10Z,13Z,16Z)/0:0); Dihydroxyacetone phosphate; Eicosapentaenoyl-CoA; Glycerol 3-phosphate; Hydrogen Ion; LysoPA(18:1(9Z)/0:0); NAD; NADH; Oleoyl-CoA; PA(18:1(9Z)/22:4(7Z,10Z,13Z,16Z)); Phosphate; TG(18:1(9Z)/22:4(7Z,10Z,13Z,16Z)/20:5(5Z,8Z,11Z,14Z,17Z)); Water

References
PMID 16305752, PMID 16276094, PMID 11860120, PMID 19393038, PMID 11827942, PMID 12077321